Reactions with no subsystem in Streptococcus oralis (strain Uo5) (part 3 of 4)
Subsystem of Path2Models BMID000000140994, a genome-scale metabolic model of Streptococcus oralis (strain Uo5). It holds 555 reactions and 234 genes.

285. MNXR61869_i, EC 3.2.1.1
   H2O + alpha-D-glucose <=> alpha-maltopentaose + alpha-D-glucose  (intracellular)
   Genes: MetaCyc_GH8G_1023_MONOMER or MetaCyc_GH8G_748_MONOMER

286. MNXR61734_i, EC 3.2.1.1, 3.2.1.98
   H2O + alpha-D-glucose <=> alpha-maltohexaose + alpha-D-glucose  (intracellular)
   Genes: MetaCyc_GH8G_1023_MONOMER or MetaCyc_GH8G_748_MONOMER

287. MNXR14470_i, EC 3.2.1.-, 3.2.1.20, 3.2.1.3
   H2O + nigerose <=> 2 alpha-D-glucose  (intracellular)
   Genes: MetaCyc_GH8G_1902_MONOMER

288. MNXR37313_i
   beta-D-glucose 1-phosphate(2-) <=> alpha-D-glucose 1-phosphate(2-)  (intracellular)

289. MNXR62592_i, EC 2.4.1.25
   alpha-maltotriose + glucan <=> D-glucopyranose + glucan  (intracellular)
   Genes: MetaCyc_GH8G_122_MONOMER

290. MNXR59098_i, EC 3.2.1.135, 3.2.1.41, 3.2.1.54
   H2O + pullulans <=> alpha-maltotriose  (intracellular)
   Genes: MetaCyc_GH8G_1714_MONOMER or MetaCyc_GH8G_959_MONOMER

291. MNXR63000_i
   H(+) + CoA + H2O + N-acetylglutaminylglutamine <=> acetyl-CoA(4-) + 2 L-glutamine zwitterion  (intracellular)

292. MNXR24111_i, EC 2.3.1.12
   CoA + a [pyruvate dehydrogenase E2 protein] N6-S-acetyldihydrolipoyl-L-lysine <=> a [pyruvate dehydrogenase E2 protein] N6-dihydrolipoyl-L-lysine + acetyl-CoA(4-)  (intracellular)

293. MNXR24110_i, EC 1.8.1.4
   H(+) + NADH(2-) + a [pyruvate dehydrogenase E2 protein] N6-lipoyl-L-lysine <=> a [pyruvate dehydrogenase E2 protein] N6-dihydrolipoyl-L-lysine + NAD(+)  (intracellular)

294. MNXR23952_i, EC 1.3.1.9
   H(+) + NADH(2-) + a trans dodec-2-enoyl-[acp] <=> a dodecanoyl-[acp] + NAD(+)  (intracellular)

295. MNXR63796_i, EC 2.3.1.41
   H(+) + a dodecanoyl-[acp] + malonyl-CoA <=> CoA + CO(2) + a 3-oxo-myristoyl-[acp]  (intracellular)
   Genes: MetaCyc_GH8G_1602_MONOMER or MetaCyc_GH8G_1607_MONOMER

296. MNXR63219_i
   H(+) + a 2(R)-hydroperoxy fatty acid <=> CO(2) + H2O + fatty aldehyde  (intracellular)

297. MNXR63788_i, EC 2.3.1.41
   H(+) + a palmitoyl-[acp] + malonyl-CoA <=> a 3-oxo-stearoyl-[acp] + CoA + CO(2)  (intracellular)
   Genes: MetaCyc_GH8G_1602_MONOMER or MetaCyc_GH8G_1607_MONOMER

298. RXN3O-1803
   a palmitoyl-[acp] + a malonyl-[acp] <=> a 3-oxo-stearoyl-[acp] + CO(2) + holo-[acyl-carrier protein]  (intracellular)

299. MNXR61508_i, EC 2.3.1.41
   CO(2) + a 3-oxoacyl-[acp] + holo-[acyl-carrier protein] <=> a malonyl-[acp] + acyl-[acyl-carrier protein]  (intracellular)
   Genes: MetaCyc_GH8G_1602_MONOMER or MetaCyc_GH8G_1607_MONOMER

300. MNXR47463_i, EC 2.3.1.41
   CO(2) + an acetoacetyl-[acp] + holo-[acyl-carrier protein] <=> acetyl-[acyl-carrier protein] + a malonyl-[acp]  (intracellular)
   Genes: MetaCyc_GH8G_1789_MONOMER

301. MNXR37883_i, EC 2.3.1.41
   CO(2) + a 3-oxo-dodecanoyl-[acp] + holo-[acyl-carrier protein] <=> a decanoyl-[acp] + a malonyl-[acp]  (intracellular)

302. MNXR63795_i, EC 2.3.1.41
   H(+) + a decanoyl-[acp] + malonyl-CoA <=> CoA + CO(2) + a 3-oxo-dodecanoyl-[acp]  (intracellular)
   Genes: MetaCyc_GH8G_1602_MONOMER or MetaCyc_GH8G_1607_MONOMER

303. MNXR63792_i, EC 2.3.1.41
   H(+) + a butyryl-[acp] + malonyl-CoA <=> CoA + CO(2) + a 3-oxo-hexanoyl-[acp]  (intracellular)
   Genes: MetaCyc_GH8G_1602_MONOMER or MetaCyc_GH8G_1607_MONOMER

304. MNXR37880_i, EC 2.3.1.41
   CO(2) + a 3-oxo-hexanoyl-[acp] + holo-[acyl-carrier protein] <=> a butyryl-[acp] + a malonyl-[acp]  (intracellular)

305. MNXR23948_i, EC 1.3.1.9
   H(+) + NADH(2-) + a crotonyl-[acp] <=> a butyryl-[acp] + NAD(+)  (intracellular)
   Genes: MetaCyc_GH8G_1605_MONOMER

306. MNXR23951_i, EC 1.3.1.9
   H(+) + NADH(2-) + a trans-Δ2-decenoyl-[acp] <=> a decanoyl-[acp] + NAD(+)  (intracellular)

307. MNXR23954_i, EC 1.3.1.9
   H(+) + NADH(2-) + a trans hexadecenoyl-[acp] <=> a palmitoyl-[acp] + NAD(+)  (intracellular)

308. MNXR38007_i, EC 2.3.1.51
   1-palmitoyl-sn-glycerol 3-phosphate + a palmitoyl-[acp] <=> dipalmitoyl phosphatidate + holo-[acyl-carrier protein]  (intracellular)
   Genes: MetaCyc_GH8G_601_MONOMER

309. MNXR64018_i, EC 2.3.1.41
   a cis-delta19-C38:1-[acp] + a malonyl-[acp] <=> a cis-delta21-3-oxo-C40:1-[acp] + CO(2) + holo-[acyl-carrier protein]  (intracellular)

310. MNXR64033_i, EC 2.3.1.41
   a cis-delta7-C26:1-[acp] + a malonyl-[acp] <=> a cis-delta9-3-oxo-C28:1-[acp] + CO(2) + holo-[acyl-carrier protein]  (intracellular)

311. MNXR62017_i, EC 2.3.1.39
   H(+) + holo-[acyl-carrier protein] + malonyl-CoA <=> CoA + a malonyl-[acp]  (intracellular)
   Genes: MetaCyc_GH8G_1604_MONOMER

312. MNXR37931_i
   a cis-Δ3-decenoyl-[acp] + a malonyl-[acp] <=> a 3-oxo-cis-Δ5-dodecenoyl-[acp] + CO(2) + holo-[acyl-carrier protein]  (intracellular)
   Genes: MetaCyc_GH8G_1789_MONOMER

313. MNXR20389_i, EC 1.4.4.2
   glycine + a [glycine-cleavage complex H protein] N6-lipoyl-L-lysine <=> a [glycine-cleavage complex H protein] N6-aminomethyldihydrolipoyl-L-lysine + CO(2)  (intracellular)

314. MNXR20390_i, EC 2.1.2.10
   a [glycine-cleavage complex H protein] N6-aminomethyldihydrolipoyl-L-lysine + (6S)-5,6,7,8-tetrahydrofolate <=> a [glycine-cleavage complex H protein] N6-dihydrolipoyl-L-lysine + NH4(+) + (6R)-5,10-methylenetetrahydrofolate  (intracellular)

315. MNXR23378_i, EC 1.8.1.4
   H(+) + NADH(2-) + a [glycine-cleavage complex H protein] N6-lipoyl-L-lysine <=> a [glycine-cleavage complex H protein] N6-dihydrolipoyl-L-lysine + NAD(+)  (intracellular)

316. acyl-[acyl-carrier-protein]:NAD+ oxidoreductase (MNXR56671_i), EC 1.3.1.9
   H(+) + NADH(2-) + a trans-2-enoyl-[acyl-carrier protein] <=> NAD(+) + acyl-[acyl-carrier protein]  (intracellular)
   Genes: MetaCyc_GH8G_1605_MONOMER

317. MNXR23950_i, EC 1.3.1.9
   H(+) + NADH(2-) + a trans oct-2-enoyl-[acp] <=> an octanoyl-[acp] + NAD(+)  (intracellular)

318. MNXR26379_i, EC 1.17.1.4
   2 H(+) + NADH(2-) + urate <=> 9H-xanthine + H2O + NAD(+)  (intracellular)

319. MNXR11285_i, EC 1.1.1.145
   H(+) + NADH(2-) + 17alpha-hydroxypregn-5-ene-3,20-dione <=> 17alpha-hydroxypregnenolone + NAD(+)  (intracellular)
   Genes: MetaCyc_GH8G_1792_MONOMER

320. MNXR22367_i, EC 1.1.1.145
   H(+) + NADH(2-) + 3-oxo-24-ethyl-cholest-5-ene <=> sitosterol + NAD(+)  (intracellular)
   Genes: MetaCyc_GH8G_1792_MONOMER

321. MNXR22309_i, EC 1.1.1.145
   H(+) + NADH(2-) + cholest-5-en-3-one <=> cholesterol + NAD(+)  (intracellular)
   Genes: MetaCyc_GH8G_1792_MONOMER

322. MNXR19173_i, EC 1.1.1.145
   H(+) + NADH(2-) + a 3-oxo-δ5-steroid <=> a 3β-hydroxy-δ5-steroid + NAD(+)  (intracellular)
   Genes: MetaCyc_GH8G_1792_MONOMER

323. MNXR24684_i, EC 1.1.1.145
   H(+) + NADH(2-) + pregn-5-ene-3,20-dione <=> pregnenolone + NAD(+)  (intracellular)
   Genes: MetaCyc_GH8G_1792_MONOMER

324. MNXR22908_i, EC 1.1.1.1
   H(+) + NADH(2-) + 2-methylbutanal <=> 2-methylbutan-1-ol + NAD(+)  (intracellular)
   Genes: MetaCyc_GH8G_1098_MONOMER or MetaCyc_GH8G_1794_MONOMER or MetaCyc_GH8G_187_MONOMER

325. MNXR21032_i, EC 1.1.1.1
   H(+) + NADH(2-) + (5-hydroxyindol-3-yl)acetaldehyde <=> NAD(+) + 5-hydroxytryptophol  (intracellular)
   Genes: MetaCyc_GH8G_1098_MONOMER or MetaCyc_GH8G_1794_MONOMER or MetaCyc_GH8G_187_MONOMER

326. MNXR21503_i
   H(+) + NADH(2-) + 3-dehydrocholate <=> isocholate + NAD(+)  (intracellular)
   Genes: MetaCyc_GH8G_1792_MONOMER

327. MNXR22890_i, EC 1.1.1.1
   H(+) + NADH(2-) + isobutyraldehyde <=> isobutanol + NAD(+)  (intracellular)
   Genes: MetaCyc_GH8G_1098_MONOMER or MetaCyc_GH8G_1794_MONOMER or MetaCyc_GH8G_187_MONOMER

328. MNXR22689_i, EC 1.1.1.1
   H(+) + NADH(2-) + 3-indoleglycolaldehyde <=> NAD(+) + indole-3-glycol  (intracellular)
   Genes: MetaCyc_GH8G_1098_MONOMER or MetaCyc_GH8G_1794_MONOMER or MetaCyc_GH8G_187_MONOMER

329. Cystathionine L-homocysteine-lyase (deaminating) (MNXR14767_i), EC 4.4.1.8
   H2O + cystathionine <=> homocysteine zwitterion + NH4(+) + pyruvate  (intracellular)
   Genes: SOR_0663

330. MNXR21398_i
   H(+) + H2O + undecaprenyldiphospho-N-acetyl-(N-acetylglucosaminyl)muramoyl-L-alanyl-D-isoglutaminyl-L-lysyl-D-alanyl-D-alanine <=> H(+) + undecaprenyldiphosphonato-N-acetyl-(N-acetylglucosaminyl)muramoyl-L-alanyl-gamma-D-glutamyl-L-lysyl-D-alanyl-D-alanine + NH4(+)  (intracellular)

331. MNXR21402_i
   N-acetylmuramoyl-L-alanyl-D-isoglutaminyl-N-(β-D-asparatyl)-L-lysyl-D-alanine-diphosphoundecaprenyl-N-acetylglucosamine + NH4(+) <=> N-acetylmuramoyl-L-alanyl-D-isoglutaminyl-N-(β-D-asparaginyl)-L-lysyl-D-alanine-diphosphoundecaprenyl-N-acetylglucosamine + H2O  (intracellular)

332. MNXR62355_i, EC 2.4.1.129
   H(+) + a peptidoglycan dimer (tetrapeptide) + Undecaprenyl diphosphate <=> 2 N-acetylmuramoyl-L-alanyl-D-isoglutaminyl-N-(β-D-asparaginyl)-L-lysyl-D-alanine-diphosphoundecaprenyl-N-acetylglucosamine  (intracellular)

333. MNXR21404_i
   H(+) + N-acetylmuramoyl-L-alanyl-D-glutamyl-L-lysyl-D-alanine-diphosphoundecaprenyl-N-acetylglucosamine + NH4(+) <=> H(+) + N-acetylmuramoyl-L-alanyl-D-isoglutaminyl-L-lysyl-D-alanyl-diphosphoundecaprenyl-N-acetylglucosamine + H2O  (intracellular)

334. MNXR21403_i, EC 6.3.1.12
   H(+) + N-acetylmuramoyl-L-alanyl-D-isoglutaminyl-N-(β-D-asparatyl)-L-lysyl-D-alanine-diphosphoundecaprenyl-N-acetylglucosamine + ADP + phosphate <=> N-acetylmuramoyl-L-alanyl-D-isoglutaminyl-L-lysyl-D-alanyl-diphosphoundecaprenyl-N-acetylglucosamine + ATP + D-aspartate(1-)  (intracellular)

335. MNXR24226_i
   H(+) + NH4(+) <=> NH4(+)  (intracellular)

336. MNXR62931_i, EC 1.4.3.19
   H(+) + 2-iminoacetate + H2O <=> NH4(+) + glyoxylate  (intracellular)

337. MNXR37249_i, EC 3.5.4.8
   H2O + 4-aminoimidazole <=> 2 H(+) + NH4(+) + 4-imidazolone  (intracellular)

338. MNXR37275_i, EC 3.5.2.-
   H(+) + H2O + 4-imidazolone <=> N-formimidoylglycine zwitterion  (intracellular)

339. MNXR61525_i, EC 2.4.1.129
   undecaprenyldiphosphonato-N-acetyl-(N-acetylglucosaminyl)muramoyl-L-alanyl-gamma-D-glutamyl-L-lysyl-D-alanyl-D-alanine + peptidoglycan <=> peptidoglycan + Undecaprenyl diphosphate  (intracellular)
   Genes: MetaCyc_GH8G_1641_MONOMER

340. MNXR61699_i, EC 3.2.1.17
   H2O + peptidoglycan <=> N-acetyl-D-glucosamine + a peptidoglycan with cleaved N-acetyl-glucosamine  (intracellular)
   Genes: MetaCyc_GH8G_1108_MONOMER

341. MNXR62645_i, EC 3.2.1.52
   H2O + beta-D-GlcpNAc-(1->4)-beta-D-GlcpNAc-(1->4)-beta-D-GlcpNAc <=> N-acetyl-D-glucosamine + N,N'-diacetylchitobiose  (intracellular)
   Genes: MetaCyc_GH8G_1642_MONOMER or MetaCyc_GH8G_54_MONOMER

342. MNXR61806_i, EC 3.4.24.32, 3.5.1.28
   H2O + peptidoglycan <=> N-acetylmuramate + a peptide  (intracellular)
   Genes: MetaCyc_GH8G_1423_MONOMER

343. MNXR61742_i, EC 3.4.11.15, 3.4.11.20, 3.4.11.21, 3.4.11.3, 3.4.11.6, 3.4.18.1, 3.4.21.-, 3.4.21.1, 3.4.21.10, 3.4.21.100, 3.4.21.102, 3.4.21.103, 3.4.21.106, 3.4.21.107, 3.4.21.108, 3.4.21.109, 3.4.21.112, 3.4.21.117, 3.4.21.118, 3.4.21.12, 3.4.21.19, 3.4.21.2, 3.4.21.20, 3.4.21.25, 3.4.21.26, 3.4.21.3, 3.4.21.34, 3.4.21.35, 3.4.21.36, 3.4.21.37, 3.4.21.39, 3.4.21.4, 3.4.21.48, 3.4.21.49, 3.4.21.50, 3.4.21.53, 3.4.21.57, 3.4.21.59, 3.4.21.61, 3.4.21.62, 3.4.21.63, 3.4.21.64, 3.4.21.65, 3.4.21.66, 3.4.21.67, 3.4.21.70, 3.4.21.71, 3.4.21.76, 3.4.21.78, 3.4.21.79, 3.4.21.80, 3.4.21.81, 3.4.21.82, 3.4.21.90, 3.4.21.91, 3.4.21.92, 3.4.21.93, 3.4.21.94, 3.4.21.96, 3.4.21.97, 3.4.21.99, 3.4.22.1, 3.4.22.10, 3.4.22.15, 3.4.22.16, 3.4.22.2, 3.4.22.25, 3.4.22.27, 3.4.22.3, 3.4.22.30, 3.4.22.31, 3.4.22.32, 3.4.22.33, 3.4.22.34, 3.4.22.35, 3.4.22.37, 3.4.22.38, 3.4.22.39, 3.4.22.41, 3.4.22.42, 3.4.22.43, 3.4.22.44, 3.4.22.46, 3.4.22.47, 3.4.22.48, 3.4.22.50, 3.4.22.51, 3.4.22.52, 3.4.22.6, 3.4.22.67, 3.4.22.7, 3.4.22.8, 3.4.23.1, 3.4.23.12, 3.4.23.16, 3.4.23.18, 3.4.23.19, 3.4.23.2, 3.4.23.20, 3.4.23.21, 3.4.23.22, 3.4.23.23, 3.4.23.24, 3.4.23.25, 3.4.23.26, 3.4.23.28, 3.4.23.29, 3.4.23.3, 3.4.23.30, 3.4.23.31, 3.4.23.32, 3.4.23.34, 3.4.23.40, 3.4.23.41, 3.4.23.42, 3.4.23.44, 3.4.23.47, 3.4.23.49, 3.4.23.5, 3.4.24.1, 3.4.24.11, 3.4.24.12, 3.4.24.15, 3.4.24.17, 3.4.24.18, 3.4.24.20, 3.4.24.21, 3.4.24.22, 3.4.24.23, 3.4.24.24, 3.4.24.25, 3.4.24.26, 3.4.24.27, 3.4.24.28, 3.4.24.29, 3.4.24.30, 3.4.24.31, 3.4.24.33, 3.4.24.34, 3.4.24.35, 3.4.24.36, 3.4.24.37, 3.4.24.38, 3.4.24.39, 3.4.24.40, 3.4.24.41, 3.4.24.42, 3.4.24.43, 3.4.24.44, 3.4.24.45, 3.4.24.46, 3.4.24.47, 3.4.24.48, 3.4.24.49, 3.4.24.50, 3.4.24.51, 3.4.24.52, 3.4.24.53, 3.4.24.54, 3.4.24.6, 3.4.24.60, 3.4.24.61, 3.4.24.62, 3.4.24.63, 3.4.24.65, 3.4.24.66, 3.4.24.67, 3.4.24.69, 3.4.24.72, 3.4.24.73, 3.4.24.74, 3.4.24.78, 3.4.24.81, 3.4.24.83, 3.4.24.85, 3.4.25.1, 5.3.4.1
   protein polypeptide chain <=> a peptide  (intracellular)
   Genes: MetaCyc_GH8G_1990_MONOMER or MetaCyc_GH8G_1384_MONOMER or MetaCyc_GH8G_504_MONOMER

344. MNXR61739_i, EC 3.4.11.1, 3.4.11.14, 3.4.11.16, 3.4.11.9, 3.4.16.5, 3.4.17.1, 3.4.17.18, 3.4.17.19
   H2O + a peptide <=> an L-amino acid + a peptide  (intracellular)
   Genes: MetaCyc_GH8G_1803_MONOMER or MetaCyc_GH8G_215_MONOMER or MetaCyc_GH8G_218_MONOMER

345. MNXR61741_i, EC 3.4.11.-, 3.4.11.13, 3.4.11.22, 3.4.11.23
   H2O + protein polypeptide chain <=> an L-amino acid + a peptide  (intracellular)
   Genes: MetaCyc_GH8G_215_MONOMER or MetaCyc_GH8G_218_MONOMER

346. MNXR36926_i, EC 3.4.13.9
   L-proline + an L-amino acid <=> a dipeptide with proline at carboxy terminal + H2O  (intracellular)
   Genes: MetaCyc_GH8G_1449_MONOMER

347. MNXR61746_i, EC 3.4.11.4
   H2O + tripeptide <=> an L-amino acid + dipeptide  (intracellular)
   Genes: MetaCyc_GH8G_1071_MONOMER

348. MNXR61754_i, EC 3.4.14.11
   H2O + protein polypeptide chain <=> a peptide + dipeptide  (intracellular)
   Genes: MetaCyc_GH8G_1151_MONOMER

349. MNXR61786_i, EC 3.4.21.89
   H2O + a peptide with a leader sequence <=> a leader sequence + a peptide  (intracellular)
   Genes: MetaCyc_GH8G_1069_MONOMER or MetaCyc_GH8G_1620_MONOMER

350. MNXR61748_i, EC 3.4.11.7
   a peptide + L-glutamate <=> a L-glutamyl peptide + H2O  (intracellular)
   Genes: MetaCyc_GH8G_355_MONOMER

351. MNXR61744_i, EC 3.4.11.18
   H2O + a protein with N-terminal methionine <=> L-methionine zwitterion + a peptide  (intracellular)
   Genes: MetaCyc_GH8G_1144_MONOMER

352. MNXR63596_i, EC 1.8.4.11
   thioredoxin + a protein-L-methionine-(S)-S-oxide <=> thioredoxin disulfide + H2O + L-methionine zwitterion  (intracellular)
   Genes: MetaCyc_GH8G_683_MONOMER

353. MNXR64198_i
   thioredoxin <=> thioredoxin disulfide + 2 e(-)  (intracellular)

354. 2'-Deoxyribonucleoside triphosphate:oxydized-thioredoxin 2'-oxidoreductase (MNXR7456_i), EC 1.17.4.2
   thioredoxin + ribonucleoside triphosphate <=> thioredoxin disulfide + H2O + 2'-deoxyribonucleoside triphosphate  (intracellular)
   Genes: MetaCyc_GH8G_1785_MONOMER

355. 2'-Deoxyribonucleoside diphosphate:oxidized-thioredoxin 2'-oxidoreductase (MNXR7457_i), EC 1.17.4.1
   thioredoxin + ribonucleoside diphosphate <=> thioredoxin disulfide + H2O + 2'-deoxyribonucleoside diphosphate  (intracellular)
   Genes: MetaCyc_GH8G_796_MONOMER or MetaCyc_GH8G_1080_MONOMER or MetaCyc_GH8G_1081_MONOMER

356. MNXR61809_i, EC 3.4.24.57
   H2O + a O-sialoglycoprotein <=> a peptide  (intracellular)
   Genes: MetaCyc_GH8G_1839_MONOMER

357. MNXR62357_i, EC 2.4.1.129
   H(+) + a peptidoglycan dimer (E. faeciums) + Undecaprenyl diphosphate <=> 2 N-acetylmuramoyl-L-alanyl-D-isoglutaminyl-N-(β-D-asparaginyl)-L-lysyl-D-alanyl-D-alanine-diphosphoundecaprenyl-N-acetylglucosamine  (intracellular)

358. MNXR62356_i, EC 3.4.16.-
   H(+) + a peptidoglycan tetramer with L,D cross-links (L-lys-D-Asn-L-Lys) + 4 D-alanine zwitterion + Undecaprenyl diphosphate <=> 2 a peptidoglycan dimer (tetrapeptide) + 3 H2O  (intracellular)

359. MNXR63920_i, EC 2.4.1.129
   H(+) + a peptidoglycan dimer (meso-diaminopimelate containing) + Undecaprenyl diphosphate <=> 2 N-acetylmuramoyl-L-alanyl-D-glutamyl-meso-2,6-diaminopimelyl-D-alanyl-D-alanine-diphosphoundecaprenyl-N-acetylglucosamine  (intracellular)
   Genes: MetaCyc_GH8G_1641_MONOMER

360. MNXR62358_i, EC 3.4.16.4
   H(+) + a peptidoglycan with D,D cross-link (E. faecium) + 4 D-alanine zwitterion + Undecaprenyl diphosphate <=> 2 a peptidoglycan dimer (E. faeciums) + 3 H2O  (intracellular)
   Genes: MetaCyc_GH8G_1141_MONOMER

361. MNXR62348_i, EC 3.4.16.4
   a peptidoglycan dimer (meso-diaminopimelate containing) + 2 H2O <=> a peptidoglycan with D,D cross-links (meso-diaminopimelate containing) + 2 D-alanine zwitterion + Undecaprenyl diphosphate  (intracellular)
   Genes: MetaCyc_GH8G_1141_MONOMER

362. MNXR35070_i, EC 3.4.17.14
   D-alanine zwitterion + UDP-N-acetylmuramoyl-L-alanyl-γ-D-glutamyl-L-lysyl-D-alanine <=> UDP-N-acetylmuramoyl-L-alanyl-gamma-D-glutamyl-L-lysyl-D-alanyl-D-alanine(3-) + H2O  (intracellular)

363. MNXR26369_i, EC 6.3.2.10
   H(+) + UDP-N-acetylmuramoyl-L-alanyl-gamma-D-glutamyl-L-lysyl-D-alanyl-D-alanine(3-) + ADP + phosphate <=> ATP + D-alanyl-D-alanine + UDP-N-acetylmuramoyl-L-alanyl-D-gamma-glutamyl-L-lysine(3-)  (intracellular)
   Genes: MetaCyc_GH8G_575_MONOMER

364. MNXR36198_i, EC 2.7.8.13
   UDP-N-acetylmuramoyl-L-alanyl-gamma-D-glutamyl-L-lysyl-D-alanyl-D-alanine(3-) + ditrans,octacis-undecaprenyl phosphate <=> undecaprenyldiphosphonato-N-acetylmuramoyl-L-alanyl-D-gamma-glutamyl-L-lysyl-D-alanyl-D-alanine + UMP(2-)  (intracellular)
   Genes: MetaCyc_GH8G_342_MONOMER

365. MNXR62269_i, EC 2.7.8.-
   UDP-N-acetylmuramoyl-L-alanyl-D-glutamyl-6-carboxy-L-lysyl-D-alanyl-D-alanine + trans,octacis-decaprenyl phosphate <=> N-acetylmuramoyl-pentapeptide-diphospho-decaprenol + UMP(2-)  (intracellular)
   Genes: MetaCyc_GH8G_342_MONOMER

366. MNXR62270_i, EC 2.4.1.227
   H(+) + N-acetylglucosamine--N-acetylmuramyl-(pentapeptide) pyrophosphoryl-decaprenol + UDP <=> N-acetylmuramoyl-pentapeptide-diphospho-decaprenol + UDP-N-acetyl-alpha-D-glucosamine(2-)  (intracellular)
   Genes: MetaCyc_GH8G_1414_MONOMER

367. MNXR62354_i, EC 2.4.1.227
   H(+) + N-acetylmuramoyl-L-alanyl-D-glutamyl-L-lysyl-D-alanine-diphosphoundecaprenyl-N-acetylglucosamine + UDP <=> N-acetylmuramoyl-L-alanyl-γ-D-glutamyl-L-lysyl- D-alanyl-diphosphoundecaprenol + UDP-N-acetyl-alpha-D-glucosamine(2-)  (intracellular)
   Genes: MetaCyc_GH8G_1414_MONOMER

368. MNXR37391_i, EC 2.7.8.13
   ditrans,octacis-undecaprenyl phosphate + UDP-N-acetylmuramoyl-L-alanyl-γ-D-glutamyl-L-lysyl-D-alanine <=> N-acetylmuramoyl-L-alanyl-γ-D-glutamyl-L-lysyl- D-alanyl-diphosphoundecaprenol + UMP(2-)  (intracellular)
   Genes: MetaCyc_GH8G_342_MONOMER

369. MNXR21182_i
   4 H2O + 2 a peptidoglycan dimer (mycobacteria) <=> H(+) + a peptidoglycan with D,D cross-links (mycobacteria) + 4 D-alanine zwitterion + ω, mono-trans,octa-cis-decaprenyl diphosphate  (intracellular)
   Genes: MetaCyc_GH8G_1641_MONOMER

370. MNXR21372_i, EC 2.4.1.-
   H(+) + ω, mono-trans,octa-cis-decaprenyl diphosphate + a peptidoglycan dimer (mycobacteria) <=> 2 N-acetylglucosamine--N-acetylmuramyl-(pentapeptide) pyrophosphoryl-decaprenol  (intracellular)
   Genes: MetaCyc_GH8G_1641_MONOMER

371. MNXR21181_i
   4 H2O + 2 a peptidoglycan dimer (mycobacteria) <=> H(+) + a peptidoglycan with L,D cross-links (mycobacteria) + 4 D-alanine zwitterion + ω, mono-trans,octa-cis-decaprenyl diphosphate  (intracellular)

372. MNXR62278_i, EC 3.4.16.4
   H(+) + a peptidoglycan with D,D cross-link (S. aureus) + 4 D-alanine zwitterion + Undecaprenyl diphosphate <=> 2 a peptidoglycan dimer (S. aureus) + 3 H2O  (intracellular)
   Genes: MetaCyc_GH8G_1141_MONOMER

373. MNXR19851_i, EC 3.4.16.4
   D-alanine zwitterion + a N-acetylglucosamine--N-acetylmuramyl-(tetrapeptide) pyrophosphoryl-undecaprenol <=> a lipid II + H2O  (intracellular)
   Genes: MetaCyc_GH8G_1141_MONOMER

374. MNXR19855_i, EC 3.4.17.13
   D-alanine zwitterion + N-Acetyl-D-glucosaminyl-N-acetylmuramoyl-L-Ala-D-glutamyl-6-carboxy-L-lysine <=> N-Acetyl-D-glucosaminyl-N-acetylmuramoyl-L-Ala-D-glutamyl-6-carboxy-L-lysyl-D-alanine + H2O  (intracellular)
   Genes: MetaCyc_GH8G_1808_MONOMER

375. MNXR26737_i, EC 3.4.17.13
   H2O + L-alanyl-gamma-D-glutamyl-meso-diaminopimelate-D-alanine <=> L-alanyl-gamma-D-glutamyl-meso-diaminopimelate + D-alanine zwitterion  (intracellular)
   Genes: MetaCyc_GH8G_1808_MONOMER

376. 2-Acetolactate pyruvate-lyase (carboxylating) (MNXR56370_i), EC 2.2.1.6
   pyruvate + 2-Hydroxyethyl-ThPP <=> H(+) + 2-acetyllactate + Thiamine diphosphate  (intracellular)
   Genes: SOR_1679 or SOR_1680

377. MNXR57101_i, EC 2.7.6.2
   H(+) + AMP + Thiamine diphosphate <=> ATP + thiamine(1+)  (intracellular)
   Genes: MetaCyc_GH8G_250_MONOMER

378. MNXR5047_i, EC 3.1.3.2
   H2O + thiamine(1+) monophosphate(2-) <=> thiamine(1+) + phosphate  (intracellular)
   Genes: MetaCyc_GH8G_1722_MONOMER

379. MNXR62612_i
   Thiamine diphosphate + a [pyruvate dehydrogenase E2 protein] N6-S-acetyldihydrolipoyl-L-lysine <=> a [pyruvate dehydrogenase E2 protein] N6-lipoyl-L-lysine + 2-Hydroxyethyl-ThPP  (intracellular)

380. MNXR24112_i, EC 1.2.4.1
   H(+) + pyruvate + a [pyruvate dehydrogenase E2 protein] N6-lipoyl-L-lysine <=> CO(2) + a [pyruvate dehydrogenase E2 protein] N6-S-acetyldihydrolipoyl-L-lysine  (intracellular)

381. R09094 (MNXR55423_i)
   H(+) + formate <=> CO(2) + H2  (intracellular)

382. MNXR22886_i, EC 4.1.1.72
   H(+) + 3-methyl-2-oxobutanoate <=> CO(2) + isobutyraldehyde  (intracellular)
   Genes: MetaCyc_GH8G_1680_MONOMER

383. R03758 (MNXR731_i), EC 1.1.1.103
   2 H(+) + L-2-amino-3-oxobutanoate <=> ammonioacetone + CO(2)  (intracellular)

384. MNXR19386_i, EC 2.3.1.180
   CoA + CO(2) + an acetoacetyl-[acp] <=> acetyl-CoA(4-) + a malonyl-[acp]  (intracellular)
   Genes: MetaCyc_GH8G_1789_MONOMER

385. MNXR62625_i, EC 2.3.1.9
   CoA + β-ketovaleryl-CoA <=> acetyl-CoA(4-) + propanoyl-CoA  (intracellular)
   Genes: MetaCyc_GH8G_1947_MONOMER

386. MNXR62672_i, EC 2.3.1.176
   CoA + 3,24-dioxocholest-4-en-26-oyl-CoA <=> 3-oxochol-4-en-24-oyl-CoA + propanoyl-CoA  (intracellular)
   Genes: MetaCyc_GH8G_1947_MONOMER

387. MNXR62028_i, EC 2.3.1.9
   CoA + 2-methylacetoacetyl-CoA(4-) <=> acetyl-CoA(4-) + propanoyl-CoA  (intracellular)
   Genes: MetaCyc_GH8G_1947_MONOMER

388. MNXR61851_i, EC 2.3.1.9
   CoA + acetoacetyl-CoA <=> 2 acetyl-CoA(4-)  (intracellular)
   Genes: MetaCyc_GH8G_1947_MONOMER

389. MNXR61984_i, EC 2.3.3.10
   H2O + acetyl-CoA(4-) + acetoacetyl-CoA <=> H(+) + CoA + (3S)-3-hydroxy-3-methylglutaryl-CoA(5-)  (intracellular)
   Genes: MetaCyc_GH8G_1537_MONOMER

390. MNXR19372_i, EC 2.3.1.128
   CoA + a ribosomal protein-N-acetyl-L-alanine <=> acetyl-CoA(4-) + a ribosomal protein-L-alanine  (intracellular)
   Genes: MetaCyc_GH8G_1840_MONOMER

391. MNXR61854_i, EC 4.1.3.3
   pyruvate + N-acetyl-alpha-D-mannosamine <=> N-acetylneuraminate  (intracellular)
   Genes: MetaCyc_GH8G_557_MONOMER

392. MNXR61700_i, EC 3.2.1.18
   H2O + a sialyloligosaccharide <=> an oligosaccharide + N-acetylneuraminate  (intracellular)
   Genes: MetaCyc_GH8G_548_MONOMER

393. MNXR61709_i, EC 3.2.1.44
   an oligosaccharide + a fucose + a fucose sulfate <=> a fucoidan + H2O  (intracellular)
   Genes: MetaCyc_GH8G_1905_MONOMER

394. MNXR61613_i, EC 2.7.3.9
   pyruvate + 3'-phospho-L-histidine <=> a [protein]-L-histidine + phosphoenolpyruvate  (intracellular)
   Genes: MetaCyc_GH8G_1077_MONOMER

395. MNXR62005_i, EC 2.7.1.69
   3'-phospho-L-histidine + alpha-lactose <=> lactose 6-phosphate + a [protein]-L-histidine  (intracellular)
   Genes: MetaCyc_GH8G_221_MONOMER or MetaCyc_GH8G_222_MONOMER or MetaCyc_GH8G_1309_MONOMER

396. MNXR61950_i, EC 2.7.1.69
   H2O + a [protein]-L-histidine + D-fructofuranose 1-phosphate(2-) <=> keto-D-fructose + 3'-phospho-L-histidine  (intracellular)
   Genes: MetaCyc_GH8G_221_MONOMER or MetaCyc_GH8G_222_MONOMER or MetaCyc_GH8G_1309_MONOMER

397. MNXR61610_i, EC 2.7.1.69
   sucrose + 3'-phospho-L-histidine <=> a [protein]-L-histidine + sugar phosphate  (intracellular)
   Genes: MetaCyc_GH8G_221_MONOMER or MetaCyc_GH8G_222_MONOMER or MetaCyc_GH8G_1309_MONOMER

398. MNXR63001_i
   L-glutamate + N-acetylglutaminylglutamine amide <=> L-glutamine zwitterion + N-acetylglutaminylglutamine  (intracellular)
   Genes: MetaCyc_GH8G_136_MONOMER or MetaCyc_GH8G_1330_MONOMER

399. MNXR22800_i
   2 a biotinylated [BCCP monomer] <=> a biotinylated [BCCP dimer]  (intracellular)

400. MNXR14612_i, EC 2.7.7.48, 2.7.7.6
   diphosphate(3-) + RNA <=> RNA + ribonucleoside triphosphate  (intracellular)
   Genes: MetaCyc_GH8G_396_MONOMER or MetaCyc_GH8G_1712_MONOMER or MetaCyc_GH8G_1713_MONOMER or MetaCyc_GH8G_1752_MONOMER

401. MNXR17217_i, EC 2.7.7.56, 2.7.7.8
   RNA + ribonucleoside diphosphate <=> RNA + phosphate  (intracellular)
   Genes: MetaCyc_GH8G_1522_MONOMER

402. ATP:nucleoside-diphosphate phosphotransferase (MNXR8314_i), EC 2.7.4.6
   H(+) + ATP + ribonucleoside diphosphate <=> ribonucleoside triphosphate + ADP  (intracellular)
   Genes: MetaCyc_GH8G_1711_MONOMER

403. MNXR63935_i, EC 2.5.1.75
   Dimethylallyl diphosphate + polynucleotide <=> diphosphate(3-) + a tRNA containing N6-dimethylallyladenosine  (intracellular)
   Genes: MetaCyc_GH8G_693_MONOMER

404. diphosphate phosphohydrolase (MNXR4373_i), EC 3.6.1.1
   H(+) + 2 phosphate <=> diphosphate(3-) + H2O  (intracellular)
   Genes: MetaCyc_GH8G_654_MONOMER

405. MNXR63932_i, EC 2.7.7.41
   H(+) + a 1,2-diacylglycerol-3-phosphate + CTP(3-) <=> diphosphate(3-) + a CDP-2,3,4-saturated-diacylglycerol  (intracellular)
   Genes: MetaCyc_GH8G_1730_MONOMER

406. 8-oxo-dGTP diphosphohydrolase (MNXR57617_i), EC 3.6.1.55
   H(+) + H2O + 8-oxo-dGTP <=> 2 H(+) + diphosphate(3-) + 8-oxo-dGMP  (intracellular)
   Genes: MetaCyc_GH8G_499_MONOMER

407. MNXR62071_i, EC 2.7.7.19
   ATP + messenger RNA <=> diphosphate(3-) + messenger RNA  (intracellular)
   Genes: MetaCyc_GH8G_625_MONOMER